One subsystem of AGORA 1.03 Streptococcus sanguinis SK36, a genome-scale metabolic model of Streptococcus sanguinis SK36: 3 reactions and 3 genes.

1. Glucosyltransferase IV, reversible
   phosphate + Sucrose <-> D-Fructose + D-Glucose 1-phosphate  (cytosol)
   Genes: g.1182.peg.2198

2. 3-deoxy-manno-octulosonate cytidylyltransferase, EC 2.7.7.38
   CTP + 3-Deoxy-D-manno-2-octulosonate -> CMP-3-deoxy-D-manno-octulosonate + Diphosphate  (cytosol)
   Genes: g.1182.peg.1240

3. dTDP-4-dehydrorhamnose reductase, reversible
   dTDP-4-dehydro-6-deoxy-L-mannose(2-) + H+ + NADPH <-> dTDP-L-rhamnose + NADP+  (cytosol)
   Genes: g.1182.peg.2057 or g.1182.peg.2057

Subsystem: Lipopolysaccharide biosynthesis